Reactions with no subsystem in Corynebacterium ulcerans
Subsystem of 65058.66 (emmamglass/Bacterial_Pathogens_GENRE_Database), a genome-scale metabolic model of Corynebacterium ulcerans. It holds 124 reactions and 105 genes.
Identifiers like cue:CULC0102_0787 are KEGG genes, often of other species, which seem to stand in for this genome's matching genes.

reaction | equation | compartment | EC | gene rule | PMID
rxn32810_c: 3'(2'),5'-BISPHOSPHATE-NUCLEOTIDASE-RXN | Adenosine 3-5-bisphosphate + H2O → Phosphate + AMP | cytosol | 3.1.3.7 | cue:CULC0102_0787 or kst:KSMBR1_2007 or cun:Cul210932_1455 or dal:Dalk_2742 | -
rxn21936_c: Os03g0599800 protein | UDP-L-arabinofuranose ⇌ UDP-L-arabinose | cytosol | 5.4.99.30 | cun:Cul210932_2180 | -
rxn06429_c: NADH:(quinone-acceptor) oxidoreductase | Vitamin K + NADH + H+ ⇌ Reduced Vitamin K + NAD | cytosol | 1.6.5.2 | emg:BBD33_11400 | -
rxn31708_c: CTP: 2-C-Methyl-D-erythritol 4-phosphate cytidylyltransferase | 4--cytidine5-diphospho-2-C-methyl-D-erythritol + PPi → CTP + ADP + 2-C-methyl-D-erythritol4-phosphate | cytosol | 2.7.7.60 | cun:Cul210932_1960 | -
rxn16219_c: CTP,CTP,ATP:tRNA cytidylyl,cytidylyl,adenylyltransferase | tRNA precursor + ATP + 2 CTP ⇌ tRNA with a 3' CCA end + 3 PPi | cytosol | 2.7.7.72 | fmo:C4N19_00565 or chu:CHU_2535 | -
rxn16223_c: ATP:tRNA adenylyltransferase | tRNA with a 3' CC + ATP ⇌ PPi + H+ + tRNA with a 3' CCA end | cytosol | 2.7.7.72 | fmo:C4N19_00565 or chu:CHU_2535 | -
rxn16220_c: CTP:tRNA cytidylyltransferase | CTP + tRNA precursor ⇌ tRNA with a 3' cytidine + PPi | cytosol | 2.7.7.72 | fmo:C4N19_00565 or chu:CHU_2535 | -
rxn16221_c: CTP:tRNA cytidylyltransferase | CTP + tRNA with a 3' cytidine ⇌ tRNA with a 3' CC + PPi + H+ | cytosol | 2.7.7.72 | fmo:C4N19_00565 or chu:CHU_2535 | -
rna_rxn: RNA transcription | 0.5 CTP + 0.5 UTP + 2 ATP + 0.5 GTP + H2O → RNA transcription + 2 ADP + 2 Phosphate + PPi | cytosol | - | - | -
biomass_GmPos: Biomass Reaction | 0.4 Protein biosynthesis + 0.15 RNA transcription + 0.05 DNA replication + 0.05 Lipid + 0.2 Cell Wall polymer + 0.2 Cofactor Pool + 20 H2O + 20 ATP → Biomass + 20 ADP + 20 Phosphate | cytosol | - | - | -
rxn06522_c: Monocarboxylic acid amide amidohydrolase | Monocarboxylic acid amide + H2O ⇌ Carboxylic acid + NH3 | cytosol | 3.5.1.4 | lagg:B0E33_10030 or vei:Veis_0353 or cmd:B841_12100 | -
rxn38078_c: Dihydrolipoamide Dehydrogenase | Dihydrolipoamide + NAD ⇌ Lipoamide + NADH + H+ | cytosol | 1.8.1.4 | dru:Desru_3401 or lil:LA_2115 or ehr:EHR_12850 or cul:CULC22_00287 | -
rxn38276_c: PYRUVATEDECARB-RXN | Pyruvate + H+ + Lipoamide → S-Acetyldihydrolipoamide + CO2 | cytosol | 1.2.4.1 | cun:Cul210932_1671 | -
rxn16439_c: L-lysine:[tRNA(Ile2)]-cytidine34 ligase (AMP-forming) | [tRNA(Ile2)]-cytidine34 + L-Lysine + ATP ⇌ [tRNA(Ile2)]-lysidine34 + H2O + PPi + AMP | cytosol | 6.3.4.19 | cuc:CULC809_01866 | -
rxn11590_c: Dolichyl-phosphate-D-mannose:protein O-D-mannosyltransferase | Protein serine + Dolichyl phosphate D-mannose ⇌ Dolichyl phosphate + O-D-Mannosylprotein + H+ | cytosol | 2.4.1.109 | cun:Cul210932_0753 | -
rxn15042_c: (Deoxyribonucleotide)n:5'-phospho-(deoxyribonucleotide)m ligase (AMP-forming) | DNA 5'-phosphate + ATP ⇌ DNA + PPi + AMP | cytosol | 6.5.1.1 | dts:BI380_23280 or ppz:H045_08195 | -
rxn15043_c: (Deoxyribonucleotide)n:5'-phospho-(deoxyribonucleotide)m ligase (AMP-forming, NMN-forming) | NAD + DNA 5'-phosphate ⇌ AMP + Nicotinamide ribonucleotide + DNA | cytosol | 6.5.1.2 | cun:Cul210932_0958 or rum:CK1_05510 | -
rxn31651_c: diphosphate:D-fructose-6-phosphate 1-phosphotransferase | PPi + D-fructose-6-phosphate → ADP + Phosphate + D-fructose-1,6-bisphosphate | cytosol | 2.7.1.90 | cuc:CULC809_00926 | -
rxn14132_c: [enzyme]-S-sulfanylcysteine:tRNA-uridine sulfurtransferase(ATP-hydrolysing) | tRNA uridine + C15812 + ATP ⇌ C15811 + tRNA containing s2U + PPi + AMP | cytosol | 2.8.1.4 | cul:CULC22_00927 | -
rxn14208_c: tRNA uridine 5-carboxymethylaminomethyl modification | Glycine + 5-Formyltetrahydrofolate + AH2 + tRNA containing s2U ⇌ Tetrahydrofolate + A + tRNA containing cnm5s2U + H2O | cytosol | - | coh:EAV92_19540 or gai:IMCC3135_34250 or nco:AAW31_01730 or tav:G4V39_07830 | -
rxn16537_c: 15-cis-phytoene:acceptor oxidoreductase (neurosporene-forming) | 15-cis-Phytoene + 3 A ⇌ Neurosporene + 3 AH2 | cytosol | 1.3.99.28 | aau:AAur_0318 | -
rxn31452_c: Zeta Carotene Hydrogen Donor Oxygen Oxidoreductase | Neurosporene + H2 → zeta-Carotene | cytosol | - | aau:AAur_0318 | -
rxn31413_c: Butanoyl Coa Acceptor 2 3 Oxidoreductase | Butyryl-CoA + A ⇌ Crotonyl-CoA + AH2 | cytosol | 1.3.8.1 | fnu:FN1424 | -
rxn26310_c: Pled | 2 GTP ⇌ cdiGMP + 2 PPi + 2 H+ | cytosol | 2.7.7.65 | pcay:FRD00_14370 or metm:MSMTP_1866 or orm:HTY61_05640 or rgr:FZ934_05065 or scl:sce8626 | -
rxn33241_c: O3-Acetyl-L-serine acetate-lyase (adding hydrogen sulfide) | H2S2O3 + O-Acetyl-L-serine + trdrd ⇌ Sulfite + L-Cysteine + Acetate + H+ + trdox | cytosol | 2.5.1.47, 2.5.1.49 | cul:CULC22_01874 or cun:Cul210932_0527 | -
rxn00265_c: Citrate Oxaloacetate-Lyase (Forming Acetate From The Pro-S Carboxymethyl Group Of Citrate) | Citrate ⇌ Acetate + Oxaloacetate | cytosol | 4.1.3.6 | cun:Cul210932_0730 | -
rxn31408_c: Hydrogen Sulfide Nadp Oxidoreductase | 3 H2O + NADP + H2S ⇌ NADPH + 5 H+ + Sulfite | cytosol | - | pkr:AYO71_06785 | -
protein_rxn: Protein biosynthesis | 0.5 L-Alanine + 0.25 L-Arginine + 0.5 L-Asparagine + 0.5 L-Aspartate + 0.05 L-Cysteine + 0.25 L-Glutamine + 0.5 L-Glutamate + 0.5 Glycine + 0.05 L-Histidine + 0.5 L-Isoleucine + 0.5 L-Leucine + 0.5 L-Lysine + 0.25 L-Methionine + 0.5 L-Phenylalanine + 0.25 L-Proline + 0.5 L-Serine + 0.5 L-Threonine + 0.05 L-Tryptophan + 0.25 L-Tyrosine + 0.5 L-Valine + H2O + 20 ATP → Protein biosynthesis + 20 ADP + 20 Phosphate | cytosol | - | - | -
rxn05296_c: Protein synthesis (B. subtilis) | 0.4928 L-Glutamate + 0.7723 Glycine + 0.5051 L-Alanine + 0.6114 L-Lysine + 0.2801 L-Aspartate + 0.3653 L-Arginine + 0.4928 L-Glutamine + 0.4091 L-Serine + 0.2145 L-Methionine + 0.1028 L-Tryptophan + 0.3329 L-Phenylalanine + 0.2097 L-Tyrosine + 0.1073 L-Cysteine + 0.6555 L-Leucine + 0.1546 L-Histidine + 0.3041 L-Proline + 0.2801 L-Asparagine + 0.5807 L-Valine + 0.3526 L-Threonine + 0.5107 L-Isoleucine ⇌ Protein | cytosol | - | - | -
rxn05787_c: rxn05787 | Protein ⇌ L-Glutamyl-tRNA-Glu | cytosol | - | - | -
rxn31475_c: L Glutamate Trna Glu Ligase Amp Forming | 33 ATP + 26 L-Glutamate + 12 tRNA-Glu ⇌ 22 PPi + 43 AMP + 39 H+ + 6 L-Glutamyl-tRNA-Glu | cytosol | - | - | -
rxn12192_c: protein synthesis reaction | 4.2 ATP + 0.05 L-Lysyl-tRNA + 0.13 L-Alanyl-tRNA + 0.07 L-Leucyl-tRNA + 0.03 L-Arginyl-tRNA + 0.04 Gln-tRNA(Gln) + 0.2 Glycyl-tRNA(Gly) + 0.02 L-Methionyl-tRNA + 0.04 L-Seryl-tRNA(Ser) + 0.08 L-Valyl-tRNA(Val) + 0.04 L-Prolyl-tRNA(Pro) + 0.02 L-Tyrosyl-tRNA(Tyr) + 0.04 L-Aspartyl-tRNA(Asp) + 0.04 L-Glutamyl-tRNA-Glu + 0.01 L-Histidyl-tRNA(His) + 0.05 L-Threonyl-tRNA(Thr) + 0.02 L-Cysteinyl-tRNA(Cys) + 0.05 L-Isoleucyl-tRNA(Ile) + 0.04 Asn-tRNA(Asn) + 0.02 L-Phenylalanyl-tRNA(Phe) + 0.01 L-Tryptophanyl-tRNA(Trp) ⇌ 4.2 ADP + 4.2 Phosphate + 0.0988 Protein + 0.02 tRNA(Tyr) + 0.13 tRNA(Ala) + 0.03 tRNA(Arg) + 0.04 tRNA(Asn) + 0.04 tRNA(Asp) + 0.02 tRNA(Cys) + 0.04 tRNA(Gln) + 0.04 tRNA-Glu + 0.2 tRNA(Gly) + 0.01 tRNA(His) + 0.05 tRNA(Ile) + 0.07 tRNA(Leu) + 0.05 tRNA(Lys) + 0.02 tRNA(Met) + 0.02 tRNA(Phe) + 0.04 tRNA(Pro) + 0.04 tRNA(Ser) + 0.05 tRNA(Thr) + 0.01 tRNA(Trp) + 0.08 tRNA(Val) | cytosol | - | - | -
rxn03264_c: Atp:L-Selenomethione S-Adenosyltransferase | H2O + ATP + Selenomethionine ⇌ Se-Adenosylselenomethionine + Phosphate + PPi + H+ | cytosol | 2.5.1.6 | cun:Cul210932_1290 | -
rxn34191_c: Acylphosphatase | 1,3-Bisphospho-D-glycerate + H2O → 3-Phosphoglycerate + Phosphate + H+ | cytosol | 3.6.1.7 | cue:CULC0102_1569 | -
rxn15833_c: 2-dehydro-L-idonate:NADP+ 5-oxidoreductase | 2-Dehydro-D-galactonate + NADP ⇌ 2,5-diketo-D-gluconate + NADPH + H+ | cytosol | 1.1.1.274 | cuc:CULC809_00653 | -
rxn03372_c: ATP:adenylylsulfate 3'-phosphotransferase | Adenylylselenate + ATP ⇌ 3'-Phosphoadenylylselenate + ADP + H+ | cytosol | 2.7.1.25 | xau:Xaut_1400 or bbt:BBta_6984 or brk:CWS35_01960 or ipo:Ilyop_2848 | -
rxn34626_c: (S)-2-Acetolactate pyruvate-lyase (carboxylating) | 2-Hydroxyethyl-ThPP + Pyruvate ⇌ TPP + (2S)-2-hydroxy-2-methyl-3-oxobutanoate | cytosol | 2.2.1.6 | cul:CULC22_00953 or cul:CULC22_00952 | -
rxn31792_c: (S)-2-Aceto-2-hydroxybutanoate pyruvate-lyase (carboxylating) | 2-Oxobutyrate + 2-Hydroxyethyl-ThPP ⇌ TPP + 2-Aceto-2-hydroxybutanoate | cytosol | 2.2.1.6 | cul:CULC22_00953 or cul:CULC22_00952 | -
rxn33391_c: 2-Acetolactate pyruvate-lyase (carboxylating) | Pyruvate + 2-Hydroxyethyl-ThPP ⇌ TPP + ALCTT | cytosol | 2.2.1.6 | cul:CULC22_00953 or cul:CULC22_00952 | -
rxn03378_c: Se-Adenosylselenohomocysteine hydrolase | Se-Adenosylselenohomocysteine + H2O ⇌ Selenohomocysteine + Adenosine | cytosol | 3.3.1.1 | cul:CULC22_00571 | -
rxn03380_c: L-Serine hydro-lyase (adding homocysteine) | L-Serine + Selenohomocysteine ⇌ Selenocystathionine + H2O | cytosol | 4.2.1.22 | cun:Cul210932_0697 | -
rxn08521_c: Reduced-Riboflavin:Nad+ Oxidoreductase | NADH + 2 H+ + Riboflavin ⇌ Reduced riboflavin + NAD | cytosol | 1.5.1.30, 1.5.1.41 | ljf:FI9785_1677 | -
rxn08458_c: Fadh2:Nad+ Oxidoreductase | FAD + NADH + H+ ⇌ FADH2 + NAD | cytosol | 1.5.1.37 | ljf:FI9785_1677 | -
rxn14402_c: acyl-ACP:1-acyl-sn-glycerol-3-phosphate 2-O-acyltransferase | Acyl-[acyl-carrier protein] + 1-Acyl-sn-glycerol 3-phosphate ⇌ 1,2-diacyl-sn-glycerol 3-phosphate + ACP | cytosol | 2.3.1.51 | cul:CULC22_01534 or apre:CNX65_24815 | -
rxn07123_c: glycoprotein-phosphatidylinositol phosphatidohydrolase | H2O ⇌ 1,2-diacyl-sn-glycerol 3-phosphate | cytosol | 3.1.4.50 | - | -
rxn09422_c: fatty acyl-ACP synthase (n-C8:0ACP), mitochondrial, lumped reaction | 6 NADPH + 6 H+ + 3 Malonyl-acyl-carrierprotein- + Acetyl-ACP ⇌ 3 H2O + 6 NADP + 3 CO2 + Octanoyl-ACP + 3 ACP | cytosol | - | - | -
rxn31529_c: Octanoyl [Acp] Sulfur Sulfurtransferase | 2 S + Octanoyl-ACP + S-Adenosyl-L-methionine ⇌ 5'-Deoxyadenosine + Lipoyl-ACP + L-Methionine + H+ | cytosol | - | cun:Cul210932_1630 | -
rxn31528_c: Protein N6 Octanoyl Lysine Sulfur Sulfurtransferase | Protein N6-(octanoyl)lysine + S-Adenosyl-L-methionine + 2 S ⇌ Protein N6-(lipoyl)lysine + L-Methionine + H+ + 5'-Deoxyadenosine | cytosol | - | cun:Cul210932_1630 | -
rxn12336_c: lipoate synthase | 2 S-Adenosyl-L-methionine + Octanoyl-ACP ⇌ 2 L-Methionine + 2 5'-Deoxyadenosine + Lipoyl-ACP | cytosol | - | - | -
rxn46812_c: anaerobic magnesium-protoporphyrin IX monomethyl ester cyclase | H2O + 3 S-Adenosyl-L-methionine + Mg-Protoporphyrin IX 13-monomethyl ester ⇌ 3 L-Methionine + 4 H+ + 3 5'-Deoxyadenosine + Divinylprotochlorophyllide | cytosol | 1.21.98.3 | - | -
rxn08547_c: glycerol-3-phosphate acyltransferase (C14:0) | Glycerol-3-phosphate + Myristoyl-ACP ⇌ 1-tetradecanoyl-sn-glycerol 3-phosphate + ACP | cytosol | 2.3.1.15 | - | -
rxn08084_c: 1-tetradecanoyl-sn-glycerol 3-phosphate O-acyltransferase (n-C14:0) | 1-tetradecanoyl-sn-glycerol 3-phosphate + H+ + Myristoyl-ACP ⇌ 1,2-ditetradecanoyl-sn-glycerol 3-phosphate + ACP | cytosol | 2.3.1.51 | - | -
rxn31460_c: Butyryl [Acyl Carrier Protein] Malonyl [Acyl Carrier Protein] C Acyltransferase Decarboxylating | 18 H+ + 15 Butyryl-ACP + 4 Malonyl-acyl-carrierprotein- ⇌ 4 CO2 + 4 3-Oxohexanoyl-[acp] + 15 ACP | cytosol | - | - | -
rxn08295_c: diacylglycerol kinase (n-C14:0) | 1,2-Diacyl-sn-glycerol ditetradecanoyl + ATP ⇌ 1,2-ditetradecanoyl-sn-glycerol 3-phosphate + ADP | cytosol | 2.7.1.107 | - | -
rxn08200_c: CDP-Diacylglycerol pyrophostatase (n-C14:0) | CDP-1,2-ditetradecanoylglycerol + H2O ⇌ CMP + H+ + 1,2-ditetradecanoyl-sn-glycerol 3-phosphate | cytosol | 3.6.1.26 | - | -
rxn32605_c: dTDPglucose 4-epimerase | dTDPglucose ⇌ dTDP-galactose | cytosol | 5.1.3.2 | cun:Cul210932_1394 | -
rxn02875_c: N-Acetylmuramoyl-Ala amidohydrolase | N-Acetylmuramoyl-Ala + H2O ⇌ N-Acetyl-D-muramoate + L-Alanine | cytosol | 3.5.1.28 | lvs:LOKVESSMR4R_02160 or ain:Acin_1215 or roc:HF520_02550 or cul:CULC22_02346 or micg:GJV80_20440 or lpar:FAM21731_01288 or ocb:CV093_18635 | -
rxn33884_c: Cytochrome C Oxidase | O2 + 4 H+ + 4 Cytochrome c2+ ⇌ 2 H2O + 4 Cytochrome c3+ | cytosol | 1.7.2.1, 1.9.3.1 | cul:CULC22_01544 or pbh:AAW51_1096 or cul:CULC22_01542 or cul:CULC22_01843 | -
rxn06485_c: tRNA-guanine:queuine tRNA-ribosyltransferase | Base Q + tRNA guanine ⇌ tRNA queuine + Guanine | cytosol | 2.4.2.29 | cuc:CULC809_00187 | -
rxn15529_c: Acyl-CoA:methylmalonyl-CoA C-acyltransferase (decarboxylating, oxoacyl- and enoyl-reducing) | NADPH + 4 H+ + L-methylmalonyl-CoA + Acyl-CoA ⇌ Multi-methyl-branched acyl-CoA + H2O + NADP + CoA + CO2 | cytosol | 2.3.1.111 | goh:B932_3088 or mfj:MFLOJ_16850 | -
rxn03282_c: rxn03282 | 5beta-Cholestane-3alpha,7alpha,26-triol + NAD ⇌ 3alpha,7alpha-Dihydroxy-5beta-cholestan-26-al + NADH + H+ | cytosol | 1.1.1.1 | nzo:SAMEA4504057_0298 | -
rxn31388_c: Urea Amidohydrolase | 2 Urea + 2 H2O → 2 CO2 + 3 NH3 | cytosol | - | cul:CULC22_02153 or cul:CULC22_02152 or cul:CULC22_02151 | -
rxn11663_c: 4-(phosphonooxy)threonine:NAD oxidoreductase | NAD + 4-(Phosphonooxy)-threonine → NADH + CO2 + 3-Amino-2-oxopropyl phosphate | cytosol | 1.1.1.262 | rhj:HZY79_12550 | -
rxn31476_c: R05617_c | 14 Farnesylfarnesylgeraniol + 37 1-4-Dihydroxy-2-naphthoate ⇌ 27 CO2 + 14 PPi + 135 H+ + 47 2dmmq7 | cytosol | - | cul:CULC22_00341 | -
rxn12059_c: Plastoquinol:oxidized-plastocyanin oxidoreductase | Plastoquinol-9 + 2 Oxidized plastocyanin ⇌ Plastoquinone A + 2 Reduced plastocyanin + 2 H+ | cytosol | 1.10.9.1 | bfa:Bfae_09350 or nsr:NS506_02730 | -
rxn11995_c: Plastoquinol:oxidized-plastocyanin oxidoreductase | Plastoquinol-1 + 2 Oxidized plastocyanin ⇌ Plastoquinone-1 + 2 H+ + 2 Reduced plastocyanin | cytosol | 1.10.9.1 | bfa:Bfae_09350 or nsr:NS506_02730 | -
rxn28381_c: Histidinol dehydrogenase | H2O + 2 NAD + L-Histidinol ⇌ 2 NADH + 3 H+ + L-Histidine | cytosol | 1.1.1.23 | cul:CULC22_01480 | -
rxn31424_c: Geranylgeranyl Reductase | NADPH + 5 H+ + Geranylgeranyl diphosphate ⇌ NADP + Phytyl diphosphate | cytosol | - | blag:BLTE_02000 | -
rxn15882_c: ATP:N-acetyl-D-glucosamine 1-phosphotransferase | ATP + N-Acetyl-beta-D-glucosamine ⇌ 2-acetamido-2-deoxy-1-O-phosphonato-alpha-D-glucopyranose + ADP + H+ | cytosol | 2.7.1.162 | mro:MROS_1678 | -
rxn31730_c: L-serine:tRNASec ligase (AMP-forming) | tRNA(Sec) + ATP + L-Serine ⇌ L-Seryl-tRNA(Sec) + 2 ADP + PPi + AMP | cytosol | 6.1.1.11 | cun:Cul210932_2187 | -
rxn20161_c: Malate Oxidase | O2 + L-Malate → H2O2 + Oxaloacetate | cytosol | 1.1.3.3 | cun:Cul210932_1472 | -
rxn06620_c: Dolichyl-Diphosphooligosaccharide:Protein-L-Asparagine Oligopolysaccharidotransferase | Protein asparagine + Oligosaccharide-PP-Dol ⇌ Glycoprotein with the oligosaccharide chain attached by N-glycosyl linkage to protein L-asparagine + Dolichyl diphosphate | cytosol | 2.4.1.119, 2.4.99.18 | nga:Ngar_c06000 or taa:NMY3_00408 | -
rxn31397_c: Methanol Hydrogen Peroxide Oxidoreductase | Methanol + H2O2 → Formaldehyde + 2 H2O | cytosol | 1.11.1.21, 1.11.1.6, 1.11.1.7 | cul:CULC22_00223 | -
rxn35355_c: Glucose 6-Phosphate Dehydrogenase (G6P-A) | NADP + 6-O-phosphonato-alpha-D-glucopyranose ⇌ NADPH + H+ + 6-phospho-D-glucono-1-5-lactone | cytosol | 1.1.1.49 | cun:Cul210932_1268 | -
rxn31314_c: Starch Synthase | ADPglucose ⇌ ADP + Amylose | cytosol | 2.4.1.21 | cun:Cul210932_0875 or hpk:Hprae_0498 | -
rxn31229_c: 1,4-alpha-glucan branching enzyme / starch branching enzyme class II (SBE2-1) | 2 Amylose ⇌ Starch | cytosol | 2.4.1.18 | cun:Cul210932_0946 | -
rxn34305_c: [matodextrin has been excluded, C unbalanced]beta-amylase (BMY1) / 1,4-alpha-D-glucan maltohydrolase | H2O + Starch ⇌ Maltose | cytosol | 3.2.1.2 | cus:CulFRC11_0095 | -
rxn31228_c: Alpha-Amylase, Amy3, Putative / 1,4-Alpha-D-Glucan Glucanohydrolase, Putative | Starch ⇌ Dextrin | cytosol | 3.2.1.1 | cus:CulFRC11_0095 | -
rxn33894_c: ADP Glucose Pyrophosphorylase | 50 ATP + 50 Glucose-1-phosphate ⇌ 50 ADP + 50 PPi + Starch | cytosol | 2.7.7.27 | - | -
rxn31394_c: Udp Glucose Nad 6 Oxidoreductase | H2O + NAD + UDP-glucose → NADH + 4 H+ + UDPglucuronate | cytosol | - | cun:Cul210932_2142 | -
rxn32425_c: Cyanoglycoside glucohydrolase | Cyanoglycoside + H2O ⇌ Cyanohydrin + D-Glucose | cytosol | 3.2.1.21 | mfol:DXT68_14260 | -
rxn35518_c: Aconitate Hydratase, Glyoxysome | Citrate ⇌ Isocitrate | cytosol | 4.2.1.3 | cun:Cul210932_1192 | -
rxn01684_c: Purine-Nucleoside:Phosphate Ribosyltransferase | Purine + Ribose 1-phosphate → Nebularine + Phosphate | cytosol | 2.4.2.1 | cul:CULC22_00209 | -
rxn18910_c: Sodium Pump | H2O [extracellular] + 2 K+ [extracellular] + 3 Na+ [extracellular] + ATP [cytosol] ⇌ ADP [cytosol] + Phosphate [cytosol] + H+ [cytosol] + 2 K+ [cytosol] + 3 Na+ [cytosol] | several | 3.6.3.9, 7.2.2.l | - | -
rxn09531_c: biotin synthase | S + Dethiobiotin ⇌ 2 H+ + BIOT | cytosol | - | - | -
cofactor_rxn: Cofactor Pool | 0.005 Mn2+ + 0.005 Na+ + 0.005 Ca2+ + 0.005 K+ + 0.005 BIOT + 0.005 PAN + 0.005 Pyridoxol + 0.005 Folate + 0.005 Nicotinamide + 0.005 ABEE + 0.005 Riboflavin + 0.005 Thiamin + 0.005 Co2+ + 0.005 Mg + 0.005 Fe2+ + 0.005 Cl- + 0.005 Acetyl-CoA + 0.0005 CoA + 0.0005 FAD + 0.005 NAD + 0.005 NADH + 0.005 NADP + 0.005 NADPH + 0.005 ATP + 0.005 ADP + 0.5 Phosphate + 0.005 PPi + 0.005 GTP + 0.005 GDP → Cofactor Pool | cytosol | - | - | -
rxn04897_c: 2-(S-Glutathionyl)acetyl chloride:glutathione R-transferase | GSH + 2-(S-Glutathionyl)acetyl chloride ⇌ 2-(S-Glutathionyl)acetyl glutathione | cytosol | 2.5.1.18 | - | -
rxn06744_c: Udp-N-Acetylmuramoyl-L-Alanyl-Gamma-D-Glutamyl-L-Lysyl-D-Alanyl-D-Alanine Carboxypeptidase | H2O + UDP-N-acetylmuramoyl-L-alanyl-D-glutamyl-L-lysyl-D-alanyl-D-alanine ⇌ UDP-N-acetylmuramoyl-L-alanyl-D-glutamyl-L-lysyl-D-alanine + D-Alanine | cytosol | 3.4.17.8 | - | -
rxn14121_c: UDP-N-acetylmuramoyl-L-alanyl-gamma-D-glutamyl-L-lysyl-D-alanyl-D-alanine carboxypeptidase | H2O + UDPMurAc(oyl-L-Ala-D-gamma-Glu-L-Lys-D-Ala-D-Ala) ⇌ D-Alanine + UDP-N-acetylmuramoyl-L-alanyl-D-glutamyl-L-lysyl-D-alanine | cytosol | - | - | -
rxn13022_c: 3-isopropylmalate dehydrogenase | NAD + 2-Isopropylmalate → NADH + CO2 + 4MOP | cytosol | - | - | -
teichoicacid_rxn: Teichoic acid biosynthesis | N-Acetyl-beta-D-mannosaminyl-1,4-N-acetyl-D- glucosaminyldiphosphoundecaprenol + CDPglycerol → Teichoic acid + CMP | cytosol | - | - | -
GmPos_cellwall: Gram positive cell wall biosynthesis | 0.05 Teichoic acid + 1.5 generic peptidoglycan (mass) → Cell Wall polymer | cytosol | - | - | -
rxn48546_c | NADP + H2S ⇌ NADPH + H+ | cytosol | 1.8.1.19 | - | -
rxn10281_c: myristoyl-UDP-glucosyltransferase (monoglucosyl) | UDP-glucose + 1,2-Diacyl-sn-glycerol ditetradecanoyl ⇌ UDP + Monoglucosyl-1,2 dimyristoylglycerol | cytosol | - | - | -
lipid_rxn: Lipid composition | 0.005 Phosphatidylglycerophosphate dihexadecanoyl + 0.005 Diglucosyl-1,2 dipalmitoylglycerol + 0.005 Diglucosyl-1,2 dimyristoylglycerol + 0.005 Monoglucosyl-1,2 dimyristoylglycerol + 0.005 Phosphatidylglycerophosphate ditetradecanoyl + 0.005 Phosphatidylglycerol dioctadecanoyl + 0.005 Monoglucosyl-1,2 dipalmitoylglycerol → Lipid | cytosol | - | - | -
rxn10272_c: myristoyl-UDP-glucosyltransferase (diglucosyl) | UDP-glucose + Monoglucosyl-1,2 dimyristoylglycerol ⇌ UDP + Diglucosyl-1,2 dimyristoylglycerol | cytosol | - | - | -
peptidoglycan_rxn: Peptidoglycan synthesis | Undecaprenyl-diphospho-N-acetylmuramoyl-(N-acetylglucosamine)-L-alanyl-gamma-D-glutamyl-L-lysyl-D-alanyl-D-alanine + Undecaprenyl-diphospho-N-acetylmuramoyl--N-acetylglucosamine-L-ala-D-glu-meso-2-6-diaminopimeloyl-D-ala-D-ala + 4 ATP + H2O → generic peptidoglycan (mass) + Bactoprenyl diphosphate + 0.5 D-Alanine + 4 ADP + 4 Phosphate | cytosol | - | - | -
rxn09180_c: protoporphyrinogen oxidase (anaerobic) | 3 Fumarate + ProtoporphyrinogenIX ⇌ 3 Succinate + Protoporphyrin | cytosol | 1.3.3.4 | - | -
rxn12990_c: Ferrochelatase, mitochondrial | Protoporphyrin ⇌ Heme | cytosol | - | - | -
rxn10737_c: CDP diacylglycerol inositon 3-phosphatidyltransferase | CDP-1,2-dihexadecanoylglycerol + L-Inositol ⇌ CMP + H+ + 1-Phosphatidyl-myo-inositol | cytosol | - | - | -
rxn10633_c: phospholipase C | 1-Phosphatidyl-myo-inositol + H2O ⇌ H+ + Inositol 1-phosphate + 1,2-Diacyl-sn-glycerol dihexadecanoyl | cytosol | - | - | -
rxn10280_c: palmitoyl-UDP-glucosyltransferase (monoglucosyl) | 1,2-Diacyl-sn-glycerol dihexadecanoyl + UDP-glucose ⇌ Monoglucosyl-1,2 dipalmitoylglycerol + UDP | cytosol | - | - | -
rxn10271_c: palmitoyl-UDP-glucosyltransferase (diglucosyl) | UDP-glucose + Monoglucosyl-1,2 dipalmitoylglycerol ⇌ UDP + Diglucosyl-1,2 dipalmitoylglycerol | cytosol | - | - | -
rxn06418_c: Hydrogen selenide:NADP+ oxidoreductase | 3 H2O + 3 NADPH + Selenide ⇌ 3 NADP + 10 H+ + Selenite | cytosol | 1.8.1.2 | - | -
dna_rxn: DNA replication | dATP + 0.5 dCTP + TTP + 0.5 dGTP + 4 ATP + H2O → DNA replication + 4 ADP + 4 Phosphate + PPi | cytosol | - | - | -
rxn06477_c: rxn06477 | Cycloartenol ⇌ Zymosterol | cytosol | - | - | -
rxn03190_c: rxn03190 | Zymosterol + 2 CO2 → 6 NADPH + 6 O2 + 6 H+ | cytosol | 1.1.1.170, 1.1.1.270, 1.14.13.72 | - | -
rxn05017_c: acyl-CoA:malonyl-CoA C-acyltransferase (decarboxylating, oxoacyl- | Dihydromonacolin L → 11 NADPH + S-Adenosyl-L-methionine + Acetyl-CoA + 10 H+ + 8 Malonyl-CoA | cytosol | 2.3.1.161 | - | -
rxn11548_c: S-Adenosyl-L-methionine:tRNA (guanine-N1-)-methyltransferase | tRNA guanine + S-Adenosyl-L-methionine ⇌ tRNA containing N1-methylguanine + S-Adenosyl-homocysteine + H+ | cytosol | - | cfk:CFRA_07540 or cul:CULC22_01441 | -
rxn07213_c: S-adenosyl-L-methionine:rRNA (guanine-N1-)-methyltransferase | rRNA + S-Adenosyl-L-methionine ⇌ rRNA containing N1-methylguanine + S-Adenosyl-homocysteine | cytosol | 2.1.1.187, 2.1.1.188, 2.1.1.51 | cul:CULC22_00846 | -
rxn07214_c: S-adenosyl-L-methionine:rRNA (guanine-N2-)-methyltransferase | S-Adenosyl-L-methionine + rRNA ⇌ rRNA containing N2-methylguanine + S-Adenosyl-homocysteine | cytosol | 2.1.1.171, 2.1.1.172, 2.1.1.173 | dsf:UWK_00711 or cun:Cul210932_1024 or lxy:O159_26620 or fia:NA23_08250 | -
rxn34705_c: Acetyl-Coa Carboxylase (Biotin-Dependent) | Acetyl-CoA + Carboxybiotin-carboxyl-carrier protein ⇌ Malonyl-CoA + Holo-[carboxylase] | cytosol | 6.4.1.2 | lfr:LC40_0226 | -
rxn10029_c: B-Ketoacyl Synthetase (Octadecanoate) | 16 NADPH + Acetyl-CoA + 23 H+ + 8 Malonyl-CoA → 7 H2O + 16 NADP + 9 CoA + 8 CO2 + ocdca | cytosol | - | - | -
rxn08801_c: Lysophospholipase L1 (2-acylglycerophosphotidate, n-C18:0) (periplasm) | 1-octadecanoyl-sn-glycerol 3-phosphate + H2O ⇌ ocdca + H+ + Glycerol-3-phosphate | cytosol | 3.1.1.5 | - | -
rxn09109_c: Phosphatidylglycerol synthase (n-C14:0) | CDP-1,2-ditetradecanoylglycerol + Glycerol-3-phosphate ⇌ Phosphatidylglycerophosphate ditetradecanoyl + CMP | cytosol | 2.7.8.5 | - | -
rxn09111_c: Phosphatidylglycerol synthase (n-C16:0) | Glycerol-3-phosphate + CDP-1,2-dihexadecanoylglycerol ⇌ CMP + Phosphatidylglycerophosphate dihexadecanoyl | cytosol | 2.7.8.5 | - | -
rxn09149_c: Phospholipase A2 (phosphatidate, n-C18:0) (periplasm) | H2O + 1,2-dioctadecanoyl-sn-glycerol 3-phosphate ⇌ 2 H+ + ocdca + 1-octadecanoyl-sn-glycerol 3-phosphate | cytosol | 3.1.1.4 | - | -
rxn34708_c: biotin carboxylase | ATP + H2CO3 + Holo-[carboxylase] ⇌ ADP + Phosphate + H+ + Carboxybiotin-carboxyl-carrier protein | cytosol | 6.3.4.14 | cun:Cul210932_0552 | -
rxn15875_c: acetyl-CoA:phosphinothricin N-acetyltransferase | L-2-Amino-4-(hydroxymethylphosphinyl)butanoate + Acetyl-CoA ⇌ N-Acetylphinothricin + CoA + H+ | cytosol | 2.3.1.183 | stsi:A4E84_16850 | -
rxn10197_c: TECA4S | 30 UDP-N-acetyl-D-galactosamine + H2O + 30 UDP-glucose ⇌ tcam + 30 UDP + 30 H+ + 30 UMP | cytosol | - | - | -
rxn05263_c: Minor Teichoic Acid Synthesis (N=30) | 30 H2O + 30 UDP-glucose + 30 UDP-N-acetyl-D-galactosamine ⇌ tcam + 30 UDP + 60 H+ + 30 UMP | cytosol | - | - | -
rxn04053_c: rxn04053 | 2 H2O + 2 ATP + 2 L-Glutamine + Cobyrinate ⇌ 2 L-Glutamate + Cob(II)yrinate diamide | cytosol | 6.3.1.- | - | -
rxn08224_c: cardiolipin hydrolase (periplasm, n-C18:0) | cardiolipin tetraoctadecanoyl + H2O ⇌ 1,2-dioctadecanoyl-sn-glycerol 3-phosphate + Phosphatidylglycerol dioctadecanoyl | cytosol | - | - | -
rxn08231_c: cardiolipin synthase (periplasmic, n-C18:0) | 2 Phosphatidylglycerol dioctadecanoyl ⇌ Glycerol + cardiolipin tetraoctadecanoyl | cytosol | - | - | -